# De Novo Triacylglycerol Biosynthesis TG(19:0/21:0/20:0) (SMP0026219, PW027094)

Organism: Homo sapiens
Category: Metabolite Pathway / Metabolic

## Steps
1. NADH + Dihydroxyacetone phosphate + Hydrogen Ion => NAD + Glycerol 3-phosphate; catalyst: Glycerol-3-phosphate dehydrogenase [NAD(+)], cytoplasmic (GPD1)
2. Nonadecanoyl-CoA + Glycerol 3-phosphate => Coenzyme A + LPA(19:0/0:0); catalyst: Glycerol-3-phosphate acyltransferase 1, mitochondrial (GPAM)
3. Heneicosanoyl-CoA + LPA(19:0/0:0) => Coenzyme A + PA(19:0/21:0); catalyst: 1-acyl-sn-glycerol-3-phosphate acyltransferase alpha (AGPAT1)
4. Water + PA(19:0/21:0) => DG(19:0/21:0/0:0) + Phosphate; catalyst: Phosphatidate phosphatase LPIN1 (LPIN1)
5. Eicosanoyl-CoA + DG(19:0/21:0/0:0) => Coenzyme A + TG(19:0/21:0/20:0); catalyst: Diacylglycerol O-acyltransferase 1 (DGAT1)

## Linked pathways
Glycolysis via Dihydroxyacetone phosphate

## Proteins
Glycerol-3-phosphate acyltransferase 1, mitochondrial (GPAM, Q9HCL2); Glycerol-3-phosphate dehydrogenase [NAD(+)], cytoplasmic (GPD1, P21695); 1-acyl-sn-glycerol-3-phosphate acyltransferase alpha (AGPAT1, Q99943); Diacylglycerol O-acyltransferase 1 (DGAT1, O75907); Phosphatidate phosphatase LPIN1 (LPIN1, Q14693)

## Metabolites
Coenzyme A; DG(19:0/21:0/0:0); Dihydroxyacetone phosphate; Eicosanoyl-CoA; Glycerol 3-phosphate; Heneicosanoyl-CoA; Hydrogen Ion; LPA(19:0/0:0); NAD; NADH; Nonadecanoyl-CoA; PA(19:0/21:0); Phosphate; TG(19:0/21:0/20:0); Water

## Description
A triglyceride (TG, triacylglycerol, TAG, or triacylglyceride) is an ester derived from glycerol and three fatty acids. Triglycerides are the main constituents of body fat in humans and other animals, as well as vegetable fat. They are also present in the blood to enable the bidirectional transference of adipose fat and blood glucose from the liver, and are a major component of human skin oils. (Wikipedia) De novo biosynthesis of triglycerides is also known as the phosphatidic acid pathway, and it is mainly associated with the liver and adipose tissue. All membrane-localized enzymes are coloured dark green in the image. First, dihydroxyacetone phosphate (or glycerone phosphate) from glycolysis is used by the cytosolic enzyme glycerol-3-phosphate dehydrogenase [NAD(+)] to synthesize sn-glycerol 3-phosphate. Second, the mitochondrial outer membrane enzyme glycerol-3-phosphate acyltransferase esterifies an acyl-group to the sn-1 position of sn-glycerol 3-phosphate to form 1-acyl-sn-glycerol 3-phosphate (lysophosphatidic acid or LPA). The next three steps are localized to the endoplasmic reticulum membrane. The enzyme 1-acyl-sn-glycerol-3-phosphate acyltransferase converts LPA into phosphatidic acid (1,2-diacyl-sn-glycerol 3-phosphate) by esterifying an acyl-group to the sn-2 position of the glycerol backbone. Next, magnesium-dependent phosphatidate phosphatase catalyzes the conversion of phosphatidic acid into diacylglycerol. Last, the enzyme diacylglycerol O-acyltransferase synthesizes triacylglycerol from diacylglycerol and a fatty acyl-CoA.

## References
PMID 18238778, PMID 21873652, PMID 16214399, PMID 8944226, PMID 24549054, PMID 7772607, PMID 14702039, PMID 17974005